One subsystem of faecalibacterium_taiwanense (brovolia/bacmodel), a genome-scale metabolic model of Faecalibacterium taiwanense: 5 reactions and 3 genes.

- D-glucose-6-phosphate ⇌ D-fructose-6-phosphate in the cytosol. D-glucose-6-phosphate aldose-ketose-isomerase (EC 5.3.1.9), encoded by scaffold1_size448814_269 or scaffold8_size144476_58.
- beta-D-Glucose 6-phosphate ⇌ D-fructose-6-phosphate in the cytosol. beta-D-Glucose 6-phosphate ketol-isomerase (EC 5.3.1.9), encoded by scaffold1_size448814_269 or scaffold8_size144476_58.
- ATP + D-Mannose → H+ + ADP + D-mannose-6-phosphate in the cytosol. ATP:D-mannose 6-phosphotransferase (EC 2.7.1.1, 2.7.1.2), encoded by scaffold4_size319973_18.
- D-glucose-6-phosphate ⇌ beta-D-Glucose 6-phosphate in the cytosol. alpha-D-Glucose 6-phosphate ketol-isomerase (EC 5.3.1.9), encoded by scaffold1_size448814_269 or scaffold8_size144476_58.
- 6-O-phosphonato-alpha-D-glucopyranose ⇌ 6-O-phosphonato-beta-D-fructofuranose in the cytosol. alpha-D-Glucose 6-phosphate ketol-isomerase (EC 5.3.1.9), encoded by scaffold1_size448814_269 or scaffold8_size144476_58.

Subsystem: 1,5-anhydrofructose degradation